EMBL GEMs Desulfitobacterium hafniense DCB 2: Nucleotide Metabolism
Organism: Desulfitobacterium hafniense DCB 2
4 reactions and 4 genes.
The model file names no subsystems; reactions are grouped by the subsystem or pathway that their identifiers have in BiGG, VMH, KEGG or MetaCyc, so a group may be only a fragment of its pathway.

1. Adenylate kinase (Inorganic triphosphate), EC 2.7.4.3
   AMP + Inorganic triphosphate <-> ADP + Diphosphate  (cytosol)
   Genes: WP_005810125.1

2. CMP deaminase, EC 3.5.4.12
   CMP + H+ + H2O -> Ammonium + UMP  (cytosol)
   Genes: WP_005815410.1

3. CTP synthase  NH3, EC 6.3.4.2
   ATP + Ammonium + UTP -> ADP + CTP + 2 H+ + Phosphate  (cytosol)
   Genes: WP_011462257.1

4. 5-Methylcytosine aminohydrolase, EC 3.5.4.1
   H+ + H2O + 5-Methylcytosine <-> Ammonium + Thymine  (cytosol)
   Genes: WP_005815124.1